Beta oxidation of even-chain fatty acids (peroxisomal) in Homo sapiens
Subsystem of blankName (saracardoso/Metabolic_Models), a genome-scale metabolic model of Homo sapiens. It holds 50 reactions and 9 genes.

reaction | equation | compartment | EC | gene rule | PMID
MAR03053 | 12,15,18,21-tetracosatetraenoyl-CoA + 11 CoA + 11 H2O + 11 NAD+ + 7 O2 → 12 acetyl-CoA + 11 H+ + 7 H2O2 + 11 NADH | peroxisome | - | - | -
MAR03054 | (9Z,12Z,15Z,18Z,21Z)-tetracosapentaenoyl-CoA + 11 CoA + 11 H2O + 11 NAD+ + 6 O2 → 12 acetyl-CoA + 11 H+ + 6 H2O2 + 11 NADH | peroxisome | - | - | - Closed in the default model.
MAR03055 | (9Z,12Z,15Z,18Z)-tetracosatetraenoyl-CoA + 11 CoA + 11 H2O + 11 NAD+ + 11 O2 → 12 acetyl-CoA + 3 H+ + 11 H2O2 + 11 NADH | peroxisome | - | - | - Closed in the default model.
MAR03057 | hexacosanoyl-CoA + O2 → (2E)-hexacosenoyl-CoA + H2O2 | peroxisome | 1.3.3.6 | ACOX3 or ACOX1 | 7876265, 17458872
MAR03058 | (2E)-hexacosenoyl-CoA + H2O → 3-hydroxyhexacosanoyl-CoA | peroxisome | 4.2.1.17 | HADHA and EHHADH and ECI1 and ECI2 | 16385454, 8902629, 9089413
MAR03059 | 3-hydroxyhexacosanoyl-CoA + NAD+ → 3-oxohexacosanoyl-CoA + H+ + NADH | peroxisome | 1.1.1.35, 1.1.1.211 | ACAA1 and EHHADH and HSD17B4 | 16385454, 8902629, 9089413
MAR03060 | 3-oxohexacosanoyl-CoA + CoA → acetyl-CoA + tetracosanoyl-CoA | peroxisome | 2.3.1.16 | ACAA1 and MYO5B | 1679347
MAR03062 | O2 + tetracosanoyl-CoA → (2E)-tetracosenoyl-CoA + H2O2 | peroxisome | 1.3.3.6 | ACOX3 or ACOX1 | -
MAR03063 | (2E)-tetracosenoyl-CoA + H2O → 3-hydroxytetracosanoyl-CoA | peroxisome | 4.2.1.17 | HADHA and EHHADH and ECI1 and ECI2 | -
MAR03064 | 3-hydroxytetracosanoyl-CoA + NAD+ → 3-oxotetracosanoyl-CoA + H+ + NADH | peroxisome | 1.1.1.35, 1.1.1.211 | ACAA1 and EHHADH and HSD17B4 | -
MAR03065 | 3-oxotetracosanoyl-CoA + CoA → acetyl-CoA + docosanoyl-CoA | peroxisome | 2.3.1.16 | ACAA1 and MYO5B | -
MAR03066 | docosanoyl-CoA + O2 → (2E)-docosenoyl-CoA + H2O2 | peroxisome | 1.3.3.6 | ACOX3 or ACOX1 | -
MAR03067 | (2E)-docosenoyl-CoA + H2O → 3-hydroxydocosanoyl-CoA | peroxisome | 4.2.1.17 | HADHA and EHHADH and ECI1 and ECI2 | -
MAR03068 | 3-hydroxydocosanoyl-CoA + NAD+ → 3-oxodocosanoyl-CoA + H+ + NADH | peroxisome | 1.1.1.35, 1.1.1.211 | ACAA1 and EHHADH and HSD17B4 | -
MAR03069 | 3-oxodocosanoyl-CoA + CoA → acetyl-CoA + eicosanoyl-CoA | peroxisome | 2.3.1.16 | ACAA1 and MYO5B | -
MAR03070 | eicosanoyl-CoA + O2 → (2E)-eicosenoyl-CoA + H2O2 | peroxisome | 1.3.3.6 | ACOX3 or ACOX1 | -
MAR03071 | (2E)-eicosenoyl-CoA + H2O → 3-hydroxyeicosanoyl-CoA | peroxisome | 4.2.1.17 | HADHA and EHHADH and ECI1 and ECI2 | -
MAR03072 | 3-hydroxyeicosanoyl-CoA + NAD+ → 3-oxoeicosanoyl-CoA + H+ + NADH | peroxisome | 1.1.1.35, 1.1.1.211 | ACAA1 and EHHADH and HSD17B4 | -
MAR03073 | 3-oxoeicosanoyl-CoA + CoA → acetyl-CoA + stearoyl-CoA | peroxisome | 2.3.1.16 | ACAA1 and MYO5B | -
MAR03074 | O2 + stearoyl-CoA → (2E)-octadecenoyl-CoA + H2O2 | peroxisome | 1.3.3.6 | ACOX3 or ACOX1 | -
MAR03075 | (2E)-octadecenoyl-CoA + H2O → 3-hydroxyoctadecanoyl-CoA | peroxisome | 4.2.1.17 | HADHA and EHHADH and ECI1 and ECI2 | -
MAR03076 | 3-hydroxyoctadecanoyl-CoA + NAD+ → 3-oxooctadecanoyl-CoA + H+ + NADH | peroxisome | 1.1.1.35, 1.1.1.211 | ACAA1 and EHHADH and HSD17B4 | -
MAR03077 | 3-oxooctadecanoyl-CoA + CoA → acetyl-CoA + palmitoyl-CoA | peroxisome | 2.3.1.16 | ACAA1 and MYO5B | -
MAR03078 | O2 + palmitoyl-CoA → (2E)-hexadecenoyl-CoA + H2O2 | peroxisome | 1.3.3.6 | ACOX3 or ACOX1 | 17603022, 6240978, 7876265
MAR03079 | (2E)-hexadecenoyl-CoA + H2O → (S)-3-hydroxyhexadecanoyl-CoA | peroxisome | 4.2.1.17 | HADHA and EHHADH and ECI1 and ECI2 | 8012501, 8188243
MAR03080 | (S)-3-hydroxyhexadecanoyl-CoA + NAD+ → 3-oxopalmitoyl-CoA + H+ + NADH | peroxisome | 1.1.1.35, 1.1.1.211 | ACAA1 and EHHADH and HSD17B4 | 10231530, 10329704, 1550553, 1651711, 7150615, 8188243, 8687463, 9553139
MAR03081 | 3-oxopalmitoyl-CoA + CoA → acetyl-CoA + myristoyl-CoA | peroxisome | 2.3.1.16 | ACAA1 and MYO5B | 10706581, 1121274, 1679347, 3194209, 6378901, 8241273
MAR03082 | myristoyl-CoA + O2 → (2E)-tetradecenoyl-CoA + H2O2 | peroxisome | 1.3.3.6 | ACOX3 or ACOX1 | 17603022, 6240978, 7876265
MAR03083 | (2E)-tetradecenoyl-CoA + H2O → (S)-3-hydroxytetradecanoyl-CoA | peroxisome | 4.2.1.17 | HADHA and EHHADH and ECI1 and ECI2 | 8012501, 8188243
MAR03084 | (S)-3-hydroxytetradecanoyl-CoA + NAD+ → 3-oxotetradecanoyl-CoA + H+ + NADH | peroxisome | 1.1.1.35, 1.1.1.211 | ACAA1 and EHHADH and HSD17B4 | 10231530, 10329704, 1550553, 1651711, 7150615, 8188243, 8687463, 9553139
MAR03085 | 3-oxotetradecanoyl-CoA + CoA → acetyl-CoA + lauroyl-CoA | peroxisome | 2.3.1.16 | ACAA1 and MYO5B | 1121274, 1679347, 3194209, 6378901, 8241273
MAR03086 | lauroyl-CoA + O2 → (2E)-dodecenoyl-CoA + H2O2 | peroxisome | 1.3.3.6 | ACOX3 or ACOX1 | 17603022, 6240978, 7876265 Closed in the default model.
MAR03087 | (2E)-dodecenoyl-CoA + H2O → (S)-3-hydroxydodecanoyl-CoA | peroxisome | 4.2.1.17 | HADHA and EHHADH and ECI1 and ECI2 | 8012501, 8188243
MAR03088 | (S)-3-hydroxydodecanoyl-CoA + NAD+ → 3-oxododecanoyl-CoA + H+ + NADH | peroxisome | 1.1.1.35, 1.1.1.211 | ACAA1 and EHHADH and HSD17B4 | 10231530, 10329704, 1550553, 1651711, 7150615, 8188243, 8687463, 9553139
MAR03089 | 3-oxododecanoyl-CoA + CoA → acetyl-CoA + decanoyl-CoA | peroxisome | 2.3.1.16 | ACAA1 and MYO5B | 1121274, 1679347, 3194209, 6378901, 8241273
MAR03090 | decanoyl-CoA + O2 → (2E)-decenoyl-CoA + H2O2 | peroxisome | 1.3.3.6 | ACOX3 or ACOX1 | 17603022, 6240978, 7876265 Closed in the default model.
MAR03091 | (2E)-decenoyl-CoA + H2O → (S)-hydroxydecanoyl-CoA | peroxisome | 4.2.1.17 | HADHA and EHHADH and ECI1 and ECI2 | 8012501, 8188243
MAR03092 | (S)-hydroxydecanoyl-CoA + NAD+ → 3-oxodecanoyl-CoA + H+ + NADH | peroxisome | 1.1.1.35, 1.1.1.211 | ACAA1 and EHHADH and HSD17B4 | 10231530, 10329704, 1550553, 1651711, 7150615, 8188243, 8687463, 9553139
MAR03093 | 3-oxodecanoyl-CoA + CoA → acetyl-CoA + octanoyl-CoA | peroxisome | 2.3.1.16 | ACAA1 and MYO5B | 1121274, 1679347, 3194209, 6378901, 8241273
MAR03094 | O2 + octanoyl-CoA → (2E)-octenoyl-CoA + H2O2 | peroxisome | 1.3.3.6 | ACOX3 or ACOX1 | 13295225, 3597357
MAR03095 | (2E)-octenoyl-CoA + H2O → (S)-hydroxyoctanoyl-CoA | peroxisome | 4.2.1.17 | HADHA and EHHADH and ECI1 and ECI2 | 8012501, 8188243, 13295248
MAR03096 | (S)-hydroxyoctanoyl-CoA + NAD+ → 3-oxooctanoyl-CoA + H+ + NADH | peroxisome | 1.1.1.35, 1.1.1.211 | ACAA1 and EHHADH and HSD17B4 | 10231530, 10329704, 1550553, 1651711, 7150615, 8188243, 8687463, 9553139, 8687463
MAR03097 | 3-oxooctanoyl-CoA + CoA → acetyl-CoA + hexanoyl-CoA | peroxisome | 2.3.1.16 | ACAA1 and MYO5B | 1121274, 1679347, 3194209, 6378901, 8241273, 1550553
MAR03098 | hexanoyl-CoA + O2 → (2E)-hexenoyl-CoA + H2O2 | peroxisome | 1.3.3.6 | ACOX3 or ACOX1 | 13295225, 3597357
MAR03099 | (2E)-hexenoyl-CoA + H2O → (S)-hydroxyhexanoyl-CoA | peroxisome | 4.2.1.17 | HADHA and EHHADH and ECI1 and ECI2 | 8012501, 8188243
MAR03100 | (S)-hydroxyhexanoyl-CoA + NAD+ → 3-oxohexanoyl-CoA + H+ + NADH | peroxisome | 1.1.1.35, 1.1.1.211 | ACAA1 and EHHADH and HSD17B4 | 10231530, 10329704, 1550553, 1651711, 7150615, 8188243, 8687463, 9553139, 8687463
MAR03101 | 3-oxohexanoyl-CoA + CoA → acetyl-CoA + butyryl-CoA | peroxisome | 2.3.1.16 | ACAA1 and MYO5B | 10806397, 1121274, 1679347, 1735445, 1979337, 2048733, 3194209, 6378901, 8241273, 1550553
MAR03102 | butyryl-CoA + O2 → crotonyl-CoA + H2O2 | peroxisome | 1.3.3.6 | ACOX3 or ACOX1 | 13295225, 3597357
MAR03103 | crotonyl-CoA + H2O → (S)-3-hydroxybutyryl-CoA | peroxisome | 4.2.1.17 | HADHA and EHHADH and ECI1 and ECI2 | 1735445, 8012501, 8188243, 13295248
MAR03104 | (S)-3-hydroxybutyryl-CoA + NAD+ → acetoacetyl-CoA + H+ + NADH | peroxisome | 1.1.1.35, 1.1.1.211 | ACAA1 and EHHADH and HSD17B4 | 10231530, 10329704, 1651711, 1735445, 6773478, 7150615, 8188243, 8687463, 9553139, 8687463, 10231530

Genes: ACOX3, ACOX1, HADHA, EHHADH, ECI1, ECI2, ACAA1, HSD17B4, MYO5B